One subsystem of Path2Models BMID000000142299, a genome-scale metabolic model of Butyrivibrio fibrisolvens 16/4: 1 reaction and 2 genes.
The model assigns no subsystems; reactions are grouped by the KEGG pathway of their KEGG reaction, so a group may be only a fragment of its pathway. Arrows are two-way because the pipeline did not curate directions.

1. reduced ferredoxin:acetylene oxidoreductase (ATP-hydrolysing), EC 1.18.6.1
   2 H(+) + reduced ferredoxin + H2O + ATP + acetylene <-> oxidized ferredoxin + ADP + phosphate + ethene  (intracellular)
   Genes: CIY_11690 or CIY_11720

Genes: CIY_11690, CIY_11720

Subsystem: Chloroalkane and chloroalkene degradation